908612.0 (lanl/friendlyNets): Lysine biosynthesis
Organism: Alistipes sp. HGB5
12 reactions and 11 genes.
The model file names no subsystems; reactions are grouped by the subsystem or pathway that their identifiers have in BiGG, VMH, KEGG or MetaCyc, so a group may be only a fragment of its pathway.

- Pyruvate + L-Aspartate4-semialdehyde <-> (2S,4S)-4-Hydroxy-2,3,4,5-tetrahydrodipicolinate + H2O + H+ in the cytosol. L-aspartate-4-semialdehyde hydro-lyase [adding pyruvate and cyclizing; (2S,4S)-4-hydroxy-2,3,4,5-tetrahydrodipicolinate-forming] (EC 4.3.3.7), encoded by EFR58741.1 or EFR57493.1 or EFR57403.1.
- H2O + NADP + tetrahydrodipicolinate <-> NADPH + H+ + (2S,4S)-4-Hydroxy-2,3,4,5-tetrahydrodipicolinate in the cytosol. 2,3,4,5-tetrahydrodipicolinate:NADP+ 4-oxidoreductase, encoded by EFR57123.1.
- H2O + NAD + tetrahydrodipicolinate <-> NADH + H+ + (2S,4S)-4-Hydroxy-2,3,4,5-tetrahydrodipicolinate in the cytosol. 2,3,4,5-tetrahydrodipicolinate:NAD+ 4-oxidoreductase (EC 1.17.1.8), encoded by EFR57123.1.
- L-2-Amino-6-oxopimelate -> H2O + H+ + tetrahydrodipicolinate in the cytosol. rxn03012 (EC 3.5.99.-), no gene assigned.
- tetrahydrodipicolinate + H2O + Succinyl-CoA -> N-Succinyl-L-2-amino-6-oxopimelate + CoA in the cytosol. Succinyl-CoA:2,3,4,5-tetrahydropyridine-2,6-dicarboxylate N-succinyltransferase (EC 2.3.1.117), encoded by EFR56760.1.
- L-Glutamate + N-Succinyl-L-2-amino-6-oxopimelate -> 2-Oxoglutarate + N-Succinyl-L-2,6-diaminopimelate in the cytosol. N-Succinyl-L-2,6-diaminoheptanedioate:2-oxoglutarate amino-transferase (EC 2.6.1.17), no gene assigned.
- N-Succinyl-L-2,6-diaminopimelate + H2O <-> Succinate + LL-2,6-Diaminopimelate in the cytosol. N-Succinyl-LL-2,6-diaminoheptanedioate amidohydrolase (EC 3.5.1.18), encoded by EFR56418.1.
- LL-2,6-Diaminopimelate <-> meso-2,6-Diaminopimelate in the cytosol. LL-2,6-Diaminoheptanedioate 2-epimerase (EC 5.1.1.7), encoded by EFR58907.1.
- UDP-N-acetylmuramoyl-L-alanyl-D-glutamate + ATP + meso-2,6-Diaminopimelate -> ADP + Phosphate + H+ + UDP-N-acetylmuramoyl-L-alanyl-D-gamma-glutamyl-meso-2-6-diaminopimelate in the cytosol. UDP-N-acetylmuramoyl-L-alanyl-D-glutamate:(L)-meso-2,6-diaminoheptanedioate gamma-ligase (ADP-forming) (EC 6.3.2.13), encoded by EFR56269.1.
- ATP + Ala-Ala + UDP-N-acetylmuramoyl-L-alanyl-D-gamma-glutamyl-meso-2-6-diaminopimelate -> ADP + Phosphate + H+ + UDP-N-acetylmuramoyl-L-alanyl-D-glutamyl-6-carboxy-L-lysyl-D-alanyl- D-alanine in the cytosol. UDP-N-acetylmuramoyl-L-alanyl-D-glutamyl-meso-2,6-diaminoheptanedioate:D-alanyl-D-alanine ligase(ADP-forming) (EC 6.3.2.10, 6.3.2.15), encoded by EFR59163.1 or EFR56805.1.
- H+ + meso-2,6-Diaminopimelate -> CO2 + L-Lysine in the cytosol. meso-2,6-diaminoheptanedioate carboxy-lyase (L-lysine-forming) (EC 4.1.1.20), encoded by EFR56410.1.
- NADP + tetrahydrodipicolinate <-> NADPH + H+ + Dihydrodipicolinate in the cytosol. 2,3,4,5-Tetrahydrodipicolinate:NADP+ oxidoreductase (EC 1.3.1.26), encoded by EFR57123.1.

Genes: EFR58907.1, EFR56269.1, EFR56410.1, EFR59163.1, EFR56805.1, EFR56760.1, EFR57123.1, EFR56418.1, EFR58741.1, EFR57493.1, EFR57403.1